A KEGG organism pathway
Organism: Commensalibacter melissae AMU001 (Prokaryotes > Bacteria > Alphaproteobacteria > Commensalibacter) (part 1 of 2)
The steps and any description are KEGG's general ones. This genome's genes are matched to them by orthology.

[Reaction sequence 1]
Step 1: Pyruvate <=> (S)-2-Acetolactate. (S)-2-Acetolactate + CO2 <=> 2 Pyruvate (R00226, EC 2.2.1.6). Catalysed by acetolactate synthase I/II/III large subunit: ilvB (D9V35_03695); acetolactate synthase I/III small subunit: ilvN (D9V35_03700).
Step 2: (S)-2-Acetolactate <=> 3-Hydroxy-3-methyl-2-oxobutanoic acid (R05071, EC 1.1.1.86). Catalysed by ketol-acid reductoisomerase: ilvC (D9V35_03705).
Step 3: 3-Hydroxy-3-methyl-2-oxobutanoic acid <=> (R)-2,3-Dihydroxy-3-methylbutanoate. (R)-2,3-Dihydroxy-3-methylbutanoate + NADP+ <=> 3-Hydroxy-3-methyl-2-oxobutanoic acid + NADPH + H+ (R04440, EC 1.1.1.86). Catalysed by ketol-acid reductoisomerase: ilvC.
- Alternative to steps 2-3: (S)-2-Acetolactate => (R)-2,3-Dihydroxy-3-methylbutanoate. (R)-2,3-Dihydroxy-3-methylbutanoate + NADP+ <=> (S)-2-Acetolactate + NADPH + H+ (R04439, EC 1.1.1.86). Catalysed by ketol-acid reductoisomerase: ilvC.
Step 4: (R)-2,3-Dihydroxy-3-methylbutanoate <=> 3-Methyl-2-oxobutanoic acid. (R)-2,3-Dihydroxy-3-methylbutanoate <=> 3-Methyl-2-oxobutanoic acid + H2O (R04441, EC 4.2.1.9). Catalysed by dihydroxy-acid dehydratase: D9V35_00895.
Step 5: 3-Methyl-2-oxobutanoic acid <=> L-Valine. L-Valine + 2-Oxoglutarate <=> 3-Methyl-2-oxobutanoic acid + L-Glutamate (R01214, EC 2.6.1.42). Catalysed by branched-chain amino acid aminotransferase: D9V35_05185.
Step 6: New starting compound: 2-Oxobutanoate <=> (S)-2-Aceto-2-hydroxybutanoate. Pyruvate + 2-Oxobutanoate <=> (S)-2-Aceto-2-hydroxybutanoate + CO2 (R08648, EC 2.2.1.6). Catalysed by acetolactate synthase I/II/III large subunit: ilvB; acetolactate synthase I/III small subunit: ilvN.
Step 7: (S)-2-Aceto-2-hydroxybutanoate <=> (R)-3-Hydroxy-3-methyl-2-oxopentanoate (R05069, EC 1.1.1.86). Catalysed by ketol-acid reductoisomerase: ilvC.
Step 8: (R)-3-Hydroxy-3-methyl-2-oxopentanoate <=> (R)-2,3-Dihydroxy-3-methylpentanoate. (R)-2,3-Dihydroxy-3-methylpentanoate + NADP+ <=> (R)-3-Hydroxy-3-methyl-2-oxopentanoate + NADPH + H+ (R05068, EC 1.1.1.86). Catalysed by ketol-acid reductoisomerase: ilvC.
Step 9: (R)-2,3-Dihydroxy-3-methylpentanoate <=> (S)-3-Methyl-2-oxopentanoic acid. (R)-2,3-Dihydroxy-3-methylpentanoate <=> (S)-3-Methyl-2-oxopentanoic acid + H2O (R05070, EC 4.2.1.9). Catalysed by dihydroxy-acid dehydratase: D9V35_00895.
Step 10: (S)-3-Methyl-2-oxopentanoic acid <=> L-Isoleucine. L-Isoleucine + 2-Oxoglutarate <=> (S)-3-Methyl-2-oxopentanoic acid + L-Glutamate (R02199, EC 2.6.1.42). Catalysed by branched-chain amino acid aminotransferase: D9V35_05185.

[Reaction sequence 2]
Step 1: Phosphoenolpyruvate + D-Erythrose 4-phosphate <=> 2-Dehydro-3-deoxy-D-arabino-heptonate 7-phosphate. Phosphoenolpyruvate + D-Erythrose 4-phosphate + H2O <=> 2-Dehydro-3-deoxy-D-arabino-heptonate 7-phosphate + Orthophosphate (R01826, EC 2.5.1.54). Catalysed by 3-deoxy-7-phosphoheptulonate synthase: D9V35_06090.
Step 2: 2-Dehydro-3-deoxy-D-arabino-heptonate 7-phosphate <=> 3-Dehydroquinate. 2-Dehydro-3-deoxy-D-arabino-heptonate 7-phosphate <=> 3-Dehydroquinate + Orthophosphate (R03083, EC 4.2.3.4). Catalysed by shikimate kinase / 3-dehydroquinate synthase: D9V35_06480.
Step 3: 3-Dehydroquinate <=> 3-Dehydroshikimate. 3-Dehydroquinate <=> 3-Dehydroshikimate + H2O (R03084, EC 4.2.1.10). Catalysed by 3-dehydroquinate dehydratase II: aroQ (D9V35_00135).
Step 4: 3-Dehydroshikimate <=> Shikimate. Shikimate + NADP+ <=> 3-Dehydroshikimate + NADPH + H+ (R02413, EC 1.1.1.25). Catalysed by shikimate dehydrogenase: D9V35_05045.
Step 5: Shikimate <=> Shikimate 3-phosphate. ATP + Shikimate <=> ADP + Shikimate 3-phosphate (R02412, EC 2.7.1.71). Catalysed by shikimate kinase / 3-dehydroquinate synthase: D9V35_06480.
Step 6: Shikimate 3-phosphate <=> 5-O-(1-Carboxyvinyl)-3-phosphoshikimate. Phosphoenolpyruvate + Shikimate 3-phosphate <=> Orthophosphate + 5-O-(1-Carboxyvinyl)-3-phosphoshikimate (R03460, EC 2.5.1.19). Catalysed by 3-phosphoshikimate 1-carboxyvinyltransferase: aroA (D9V35_03045).
Step 7: 5-O-(1-Carboxyvinyl)-3-phosphoshikimate <=> Chorismate. 5-O-(1-Carboxyvinyl)-3-phosphoshikimate <=> Chorismate + Orthophosphate (R01714, EC 4.2.3.5). Catalysed by chorismate synthase: D9V35_00070.

[Reaction sequence 3]
Step 1: Chorismate <=> Anthranilate. Chorismate + Ammonia <=> Anthranilate + Pyruvate + H2O (R00985, EC 4.1.3.27). Catalysed by anthranilate synthase component I: trpE (D9V35_04865); anthranilate synthase component II: D9V35_04860. Alternatively: Chorismate + L-Glutamine <=> Anthranilate + Pyruvate + L-Glutamate (R00986, EC 4.1.3.27). Catalysed by anthranilate synthase component I: trpE; anthranilate synthase component II: D9V35_04860.
Step 2: Anthranilate <=> N-(5-Phospho-D-ribosyl)anthranilate. N-(5-Phospho-D-ribosyl)anthranilate + Diphosphate <=> Anthranilate + 5-Phospho-alpha-D-ribose 1-diphosphate (R01073, EC 2.4.2.18). Catalysed by anthranilate phosphoribosyltransferase: trpD (D9V35_04855).
Step 3: N-(5-Phospho-D-ribosyl)anthranilate <=> 1-(2-Carboxyphenylamino)-1-deoxy-D-ribulose 5-phosphate (R03509, EC 5.3.1.24). Catalysed by phosphoribosylanthranilate isomerase: D9V35_08145.
Step 4: 1-(2-Carboxyphenylamino)-1-deoxy-D-ribulose 5-phosphate <=> Indoleglycerol phosphate. 1-(2-Carboxyphenylamino)-1-deoxy-D-ribulose 5-phosphate <=> Indoleglycerol phosphate + CO2 + H2O (R03508, EC 4.1.1.48). Catalysed by indole-3-glycerol phosphate synthase: trpC (D9V35_04850).
Step 5: Indoleglycerol phosphate <=> L-Tryptophan. L-Serine + Indoleglycerol phosphate <=> L-Tryptophan + D-Glyceraldehyde 3-phosphate + H2O (R02722, EC 4.2.1.20). Catalysed by tryptophan synthase alpha chain: D9V35_08765; tryptophan synthase beta chain: trpB (D9V35_08760).

[Reaction sequence 4]
Step 1: L-Aspartate <=> 4-Phospho-L-aspartate. ATP + L-Aspartate <=> ADP + 4-Phospho-L-aspartate (R00480, EC 2.7.2.4). Catalysed by aspartate kinase: D9V35_00770.
Step 2: 4-Phospho-L-aspartate <=> L-Aspartate 4-semialdehyde. L-Aspartate 4-semialdehyde + Orthophosphate + NADP+ <=> 4-Phospho-L-aspartate + NADPH + H+ (R02291, EC 1.2.1.11). Catalysed by aspartate-semialdehyde dehydrogenase: D9V35_08310.
Step 3: L-Aspartate 4-semialdehyde <=> L-Homoserine. L-Homoserine + NAD+ <=> L-Aspartate 4-semialdehyde + NADH + H+ (R01773, EC 1.1.1.3). Catalysed by homoserine dehydrogenase: D9V35_00920. Alternatively: L-Homoserine + NADP+ <=> L-Aspartate 4-semialdehyde + NADPH + H+ (R01775, EC 1.1.1.3). Catalysed by homoserine dehydrogenase: D9V35_00920.
Step 4: L-Homoserine <=> O-Phospho-L-homoserine. ATP + L-Homoserine <=> ADP + O-Phospho-L-homoserine (R01771, EC 2.7.1.39). Catalysed by homoserine kinase type II: D9V35_07135.
Step 5: O-Phospho-L-homoserine <=> L-Threonine. O-Phospho-L-homoserine + H2O <=> L-Threonine + Orthophosphate (R01466, EC 4.2.3.1). Catalysed by threonine synthase: D9V35_05930.

[Reaction sequence 5]
Step 1: 3-Methyl-2-oxobutanoic acid + Acetyl-CoA <=> alpha-Isopropylmalate. alpha-Isopropylmalate + CoA <=> Acetyl-CoA + 3-Methyl-2-oxobutanoic acid + H2O (R01213, EC 2.3.3.13). Catalysed by 2-isopropylmalate synthase: D9V35_06400.
Step 2: alpha-Isopropylmalate <=> (2R,3S)-3-Isopropylmalate. alpha-Isopropylmalate <=> 2-Isopropylmaleate + H2O (R03968, EC 4.2.1.33). Catalysed by 3-isopropylmalate/(R)-2-methylmalate dehydratase large subunit: leuC (D9V35_03990); 3-isopropylmalate/(R)-2-methylmalate dehydratase small subunit: leuD (D9V35_03995). Then: (2R,3S)-3-Isopropylmalate <=> 2-Isopropylmaleate + H2O (R04001, EC 4.2.1.33). Catalysed by 3-isopropylmalate/(R)-2-methylmalate dehydratase large subunit: leuC; 3-isopropylmalate/(R)-2-methylmalate dehydratase small subunit: leuD.
Step 3: (2R,3S)-3-Isopropylmalate => 4-Methyl-2-oxopentanoate. (2R,3S)-3-Isopropylmalate + NAD+ <=> (2S)-2-Isopropyl-3-oxosuccinate + NADH + H+ (R04426, EC 1.1.1.85). Catalysed by 3-isopropylmalate dehydrogenase: leuB (D9V35_04000). Then: 4-Methyl-2-oxopentanoate + CO2 <=> (2S)-2-Isopropyl-3-oxosuccinate (R01652). Non-enzymatic.

[Reaction sequence 6]
Step 1: D-Glucose 1-phosphate <=> dTDP-glucose. dTTP + D-Glucose 1-phosphate <=> Diphosphate + dTDP-glucose (R02328, EC 2.7.7.24). Catalysed by glucose-1-phosphate thymidylyltransferase: rfbA (D9V35_08585).
Step 2: dTDP-glucose <=> dTDP-4-oxo-6-deoxy-D-glucose. dTDP-glucose <=> dTDP-4-oxo-6-deoxy-D-glucose + H2O (R06513, EC 4.2.1.46). Catalysed by dTDP-glucose 4,6-dehydratase: rfbB (D9V35_08590).
Step 3: dTDP-4-oxo-6-deoxy-D-glucose <=> dTDP-4-dehydro-beta-L-rhamnose (R06514, EC 5.1.3.13). Catalysed by dTDP-4-dehydrorhamnose 3,5-epimerase: rfbC (D9V35_08580).
Step 4: dTDP-4-dehydro-beta-L-rhamnose <=> dTDP-L-rhamnose. dTDP-L-rhamnose + NADP+ <=> dTDP-4-dehydro-beta-L-rhamnose + NADPH + H+ (R02777, EC 1.1.1.133). Catalysed by dTDP-4-dehydrorhamnose reductase: rfbD (D9V35_08575).

[Reaction sequence 7]
Step 1: L-Serine <=> O-Acetyl-L-serine. L-Serine + Acetyl-CoA <=> O-Acetyl-L-serine + CoA (R00586, EC 2.3.1.30). Catalysed by serine O-acetyltransferase: cysE (D9V35_02205).
Step 2: O-Acetyl-L-serine + Hydrogen sulfide <=> L-Cysteine. O-Acetyl-L-serine + Hydrogen sulfide <=> L-Cysteine + Acetate (R00897, EC 2.5.1.47). Catalysed by cysteine synthase: cysK (D9V35_06230).

[Reaction sequence 8 (genes listed for only part of it)]
Step 1: 5-Phospho-alpha-D-ribose 1-diphosphate <=> 1-(5-Phospho-D-ribosyl)-ATP. 1-(5-Phospho-D-ribosyl)-ATP + Diphosphate <=> ATP + 5-Phospho-alpha-D-ribose 1-diphosphate (R01071, EC 2.4.2.17). Catalysed by ATP phosphoribosyltransferase: D9V35_01220; ATP phosphoribosyltransferase regulatory subunit: D9V35_01420.
Step 2: 1-(5-Phospho-D-ribosyl)-ATP <=> Phosphoribosyl-AMP. 1-(5-Phospho-D-ribosyl)-ATP + H2O <=> Phosphoribosyl-AMP + Diphosphate (R04035, EC 3.6.1.31). Catalysed by phosphoribosyl-ATP pyrophosphohydrolase: D9V35_06165.
Step 3: Phosphoribosyl-AMP <=> 5-(5-Phospho-D-ribosylaminoformimino)-1-(5-phosphoribosyl)-imidazole-4-carboxamide. Phosphoribosyl-AMP + H2O <=> 5-(5-Phospho-D-ribosylaminoformimino)-1-(5-phosphoribosyl)-imidazole-4-carboxamide (R04037, EC 3.5.4.19). Catalysed by phosphoribosyl-AMP cyclohydrolase: hisI (D9V35_03915).
Step 4: 5-(5-Phospho-D-ribosylaminoformimino)-1-(5-phosphoribosyl)-imidazole-4-carboxamide <=> N-(5'-Phospho-D-1'-ribulosylformimino)-5-amino-1-(5''-phospho-D-ribosyl)-4-imidazolecarboxamide. Reaction R04640. No gene is listed for this step.
Step 5: N-(5'-Phospho-D-1'-ribulosylformimino)-5-amino-1-(5''-phospho-D-ribosyl)-4-imidazolecarboxamide <=> D-erythro-1-(Imidazol-4-yl)glycerol 3-phosphate. N-(5'-Phospho-D-1'-ribulosylformimino)-5-amino-1-(5''-phospho-D-ribosyl)-4-imidazolecarboxamide + L-Glutamine <=> D-erythro-1-(Imidazol-4-yl)glycerol 3-phosphate + 1-(5'-Phosphoribosyl)-5-amino-4-imidazolecarboxamide + L-Glutamate (R04558, EC 4.3.2.10). Catalysed by imidazole glycerol-phosphate synthase subunit HisF: hisF (D9V35_06160); imidazole glycerol-phosphate synthase subunit HisH: hisH (D9V35_06150).
Step 6: D-erythro-1-(Imidazol-4-yl)glycerol 3-phosphate <=> 3-(Imidazol-4-yl)-2-oxopropyl phosphate. D-erythro-1-(Imidazol-4-yl)glycerol 3-phosphate <=> 3-(Imidazol-4-yl)-2-oxopropyl phosphate + H2O (R03457, EC 4.2.1.19). Catalysed by imidazoleglycerol-phosphate dehydratase: hisB (D9V35_06140).
Step 7: 3-(Imidazol-4-yl)-2-oxopropyl phosphate <=> L-Histidinol phosphate. L-Histidinol phosphate + 2-Oxoglutarate <=> 3-(Imidazol-4-yl)-2-oxopropyl phosphate + L-Glutamate (R03243, EC 2.6.1.9). Catalysed by histidinol-phosphate aminotransferase: D9V35_00300.
Step 8: L-Histidinol phosphate <=> L-Histidinol. L-Histidinol phosphate + H2O <=> L-Histidinol + Orthophosphate (R03013, EC 3.1.3.15). Catalysed by histidinol-phosphatase: D9V35_04740.
Step 9: L-Histidinol <=> L-Histidinal. L-Histidinol + NAD+ <=> L-Histidinal + NADH + H+ (R03012, EC 1.1.1.23). Catalysed by histidinol dehydrogenase: hisD (D9V35_01215).
Step 10: L-Histidinal <=> L-Histidine. L-Histidinal + H2O + NAD+ <=> L-Histidine + NADH + H+ (R01163, EC 1.1.1.23). Catalysed by histidinol dehydrogenase: hisD.

[Reaction sequence 9 (genes listed for only part of it)]
Step 1: GTP <=> 2,5-Diamino-6-(5-phospho-D-ribosylamino)pyrimidin-4(3H)-one. GTP + 4 H2O <=> Formate + 2,5-Diamino-6-(5-phospho-D-ribosylamino)pyrimidin-4(3H)-one + 2 Orthophosphate (R00425, EC 3.5.4.25). Catalysed by 3,4-dihydroxy 2-butanone 4-phosphate synthase / GTP cyclohydrolase II: ribB (D9V35_02425).
Step 2: 2,5-Diamino-6-(5-phospho-D-ribosylamino)pyrimidin-4(3H)-one <=> 5-Amino-6-(5'-phosphoribosylamino)uracil. 2,5-Diamino-6-(5-phospho-D-ribosylamino)pyrimidin-4(3H)-one + H2O <=> 5-Amino-6-(5'-phosphoribosylamino)uracil + Ammonia (R03459, EC 3.5.4.26). Catalysed by diaminohydroxyphosphoribosylaminopyrimidine deaminase / 5-amino-6-(5-phosphoribosylamino)uracil reductase: ribD (D9V35_02415).
Step 3: 5-Amino-6-(5'-phosphoribosylamino)uracil <=> 5-Amino-6-(5'-phospho-D-ribitylamino)uracil. 5-Amino-6-(5'-phospho-D-ribitylamino)uracil + NADP+ <=> 5-Amino-6-(5'-phosphoribosylamino)uracil + NADPH + H+ (R03458, EC 1.1.1.193). Catalysed by diaminohydroxyphosphoribosylaminopyrimidine deaminase / 5-amino-6-(5-phosphoribosylamino)uracil reductase: ribD.
Step 4: 5-Amino-6-(5'-phospho-D-ribitylamino)uracil <=> 5-Amino-6-(1-D-ribitylamino)uracil. Reaction R07280. No gene is listed for this step.
Step 5: New starting compound: D-Ribulose 5-phosphate <=> L-3,4-Dihydroxybutan-2-one 4-phosphate. D-Ribulose 5-phosphate <=> L-3,4-Dihydroxybutan-2-one 4-phosphate + Formate (R07281, EC 4.1.99.12). Catalysed by 3,4-dihydroxy 2-butanone 4-phosphate synthase / GTP cyclohydrolase II: ribB.
Step 6: 5-Amino-6-(1-D-ribitylamino)uracil + L-3,4-Dihydroxybutan-2-one 4-phosphate <=> 6,7-Dimethyl-8-(D-ribityl)lumazine. 5-Amino-6-(1-D-ribitylamino)uracil + L-3,4-Dihydroxybutan-2-one 4-phosphate <=> 6,7-Dimethyl-8-(D-ribityl)lumazine + 2 H2O + Orthophosphate (R04457, EC 2.5.1.78). Catalysed by 6,7-dimethyl-8-ribityllumazine synthase: D9V35_02430.
Step 7: 6,7-Dimethyl-8-(D-ribityl)lumazine <=> Riboflavin. 2 6,7-Dimethyl-8-(D-ribityl)lumazine <=> Riboflavin + 5-Amino-6-(1-D-ribitylamino)uracil (R00066, EC 2.5.1.9). Catalysed by riboflavin synthase: D9V35_02420.
Step 8: Riboflavin <=> FMN. ATP + Riboflavin <=> ADP + FMN (R00549, EC 2.7.1.26). Catalysed by riboflavin kinase / FMN adenylyltransferase: D9V35_06285.
Step 9: FMN <=> FAD. ATP + FMN <=> Diphosphate + FAD (R00161, EC 2.7.7.2). Catalysed by riboflavin kinase / FMN adenylyltransferase: D9V35_06285.

[Reaction sequence 10 (genes listed for only part of it)]
Step 1: D-Glyceraldehyde 3-phosphate + Pyruvate <=> 1-Deoxy-D-xylulose 5-phosphate. Pyruvate + D-Glyceraldehyde 3-phosphate <=> 1-Deoxy-D-xylulose 5-phosphate + CO2 (R05636, EC 2.2.1.7). Catalysed by 1-deoxy-D-xylulose-5-phosphate synthase: dxs (D9V35_07825).
Step 2: 1-Deoxy-D-xylulose 5-phosphate <=> 2-C-Methyl-D-erythritol 4-phosphate. 2-C-Methyl-D-erythritol 4-phosphate + NADP+ <=> 1-Deoxy-D-xylulose 5-phosphate + NADPH + H+ (R05688, EC 1.1.1.267). Catalysed by 1-deoxy-D-xylulose-5-phosphate reductoisomerase: D9V35_05580.
Step 3: 2-C-Methyl-D-erythritol 4-phosphate <=> 4-(Cytidine 5'-diphospho)-2-C-methyl-D-erythritol. 2-C-Methyl-D-erythritol 4-phosphate + CTP <=> 4-(Cytidine 5'-diphospho)-2-C-methyl-D-erythritol + Diphosphate (R05633, EC 2.7.7.60). Catalysed by 2-C-methyl-D-erythritol 4-phosphate cytidylyltransferase / 2-C-methyl-D-erythritol 2,4-cyclodiphosphate synthase: D9V35_04670.
Step 4: 4-(Cytidine 5'-diphospho)-2-C-methyl-D-erythritol <=> 2-Phospho-4-(cytidine 5'-diphospho)-2-C-methyl-D-erythritol. 4-(Cytidine 5'-diphospho)-2-C-methyl-D-erythritol + ATP <=> 2-Phospho-4-(cytidine 5'-diphospho)-2-C-methyl-D-erythritol + ADP (R05634, EC 2.7.1.148). Catalysed by 4-diphosphocytidyl-2-C-methyl-D-erythritol kinase: D9V35_07795.
Step 5: 2-Phospho-4-(cytidine 5'-diphospho)-2-C-methyl-D-erythritol <=> 2-C-Methyl-D-erythritol 2,4-cyclodiphosphate. 2-Phospho-4-(cytidine 5'-diphospho)-2-C-methyl-D-erythritol <=> 2-C-Methyl-D-erythritol 2,4-cyclodiphosphate + CMP (R05637, EC 4.6.1.12). Catalysed by 2-C-methyl-D-erythritol 4-phosphate cytidylyltransferase / 2-C-methyl-D-erythritol 2,4-cyclodiphosphate synthase: D9V35_04670.
Step 6: 2-C-Methyl-D-erythritol 2,4-cyclodiphosphate <=> 1-Hydroxy-2-methyl-2-butenyl 4-diphosphate. 2-C-Methyl-D-erythritol 2,4-cyclodiphosphate + 2 Reduced ferredoxin <=> 1-Hydroxy-2-methyl-2-butenyl 4-diphosphate + H2O + 2 Oxidized ferredoxin (R08689, EC 1.17.7.1). Catalysed by (E)-4-hydroxy-3-methylbut-2-enyl-diphosphate synthase: D9V35_00785. Alternatively: 1-Hydroxy-2-methyl-2-butenyl 4-diphosphate + H2O + Oxidized flavodoxin <=> 2-C-Methyl-D-erythritol 2,4-cyclodiphosphate + Reduced flavodoxin (R10859, EC 1.17.7.3). Catalysed by (E)-4-hydroxy-3-methylbut-2-enyl-diphosphate synthase: D9V35_00785.
Step 7: 1-Hydroxy-2-methyl-2-butenyl 4-diphosphate <=> Isopentenyl diphosphate. 1-Hydroxy-2-methyl-2-butenyl 4-diphosphate + 2 Reduced ferredoxin + 2 H+ <=> Isopentenyl diphosphate + 2 Oxidized ferredoxin + H2O (R05884, EC 1.17.7.4). Catalysed by 4-hydroxy-3-methylbut-2-en-1-yl diphosphate reductase: D9V35_07140.
Step 8: Isopentenyl diphosphate <=> Dimethylallyl diphosphate. Reaction R01123. No gene is listed for this step.

[Reaction sequence 11 (genes listed for only part of it)]
Step 1: L-Aspartate <=> 4-Phospho-L-aspartate. Reaction R00480 (D9V35_00770), as in step 1 of reaction sequence 4.
Step 2: 4-Phospho-L-aspartate <=> L-Aspartate 4-semialdehyde. Reaction R02291 (D9V35_08310), as in step 2 of reaction sequence 4.
Step 3: L-Aspartate 4-semialdehyde <=> (2S,4S)-4-Hydroxy-2,3,4,5-tetrahydrodipicolinate. L-Aspartate 4-semialdehyde + Pyruvate <=> (2S,4S)-4-Hydroxy-2,3,4,5-tetrahydrodipicolinate + H2O (R10147, EC 4.3.3.7). Catalysed by 4-hydroxy-tetrahydrodipicolinate synthase: D9V35_04720.
Step 4: (2S,4S)-4-Hydroxy-2,3,4,5-tetrahydrodipicolinate <=> 2,3,4,5-Tetrahydrodipicolinate. 2,3,4,5-Tetrahydrodipicolinate + NAD+ + H2O <=> (2S,4S)-4-Hydroxy-2,3,4,5-tetrahydrodipicolinate + NADH + H+ (R04198, EC 1.17.1.8). Catalysed by 4-hydroxy-tetrahydrodipicolinate reductase: D9V35_08990. Alternatively: 2,3,4,5-Tetrahydrodipicolinate + NADP+ + H2O <=> (2S,4S)-4-Hydroxy-2,3,4,5-tetrahydrodipicolinate + NADPH + H+ (R04199, EC 1.17.1.8). Catalysed by 4-hydroxy-tetrahydrodipicolinate reductase: D9V35_08990.
Step 5: 2,3,4,5-Tetrahydrodipicolinate <=> LL-2,6-Diaminoheptanedioate. Reaction R07613. No gene is listed for this step.
Step 6: LL-2,6-Diaminoheptanedioate <=> meso-2,6-Diaminoheptanedioate (R02735, EC 5.1.1.7). Catalysed by diaminopimelate epimerase: D9V35_07575.
Step 7: meso-2,6-Diaminoheptanedioate <=> L-Lysine. meso-2,6-Diaminoheptanedioate <=> L-Lysine + CO2 (R00451, EC 4.1.1.20). Catalysed by diaminopimelate decarboxylase: lysA (D9V35_05415).

[Reaction sequence 12 (genes listed for only part of it)]
Step 1: L-Glutamate <=> L-Glutamyl-tRNA(Glu). tRNA(Glu) + L-Glutamate + ATP <=> L-Glutamyl-tRNA(Glu) + Diphosphate + AMP (R05578, EC 6.1.1.17). Catalysed by glutamyl-tRNA synthetase: D9V35_06075, D9V35_06190.
Step 2: L-Glutamyl-tRNA(Glu) <=> (S)-4-Amino-5-oxopentanoate. Reaction R04109. No gene is listed for this step.
Step 3: (S)-4-Amino-5-oxopentanoate <=> 5-Aminolevulinate. Reaction R02272. No gene is listed for this step.
Step 4: 5-Aminolevulinate <=> Porphobilinogen. 2 5-Aminolevulinate <=> Porphobilinogen + 2 H2O (R00036, EC 4.2.1.24). Catalysed by porphobilinogen synthase: hemB (D9V35_04380).
Step 5: Porphobilinogen <=> Hydroxymethylbilane. 4 Porphobilinogen + H2O <=> Hydroxymethylbilane + 4 Ammonia (R00084, EC 2.5.1.61). Catalysed by hydroxymethylbilane synthase: D9V35_05885.
Step 6: Hydroxymethylbilane <=> Uroporphyrinogen III. Hydroxymethylbilane <=> Uroporphyrinogen III + H2O (R03165, EC 4.2.1.75). Catalysed by uroporphyrinogen-III synthase: D9V35_05880.
Step 7: Uroporphyrinogen III <=> Coproporphyrinogen III. Uroporphyrinogen III <=> Coproporphyrinogen III + 4 CO2 (R03197, EC 4.1.1.37). Catalysed by uroporphyrinogen decarboxylase: D9V35_09070.
Step 8: Coproporphyrinogen III <=> Protoporphyrinogen IX. Coproporphyrinogen III + 2 S-Adenosyl-L-methionine <=> Protoporphyrinogen IX + 2 CO2 + 2 L-Methionine + 2 5'-Deoxyadenosine (R06895, EC 1.3.98.3). Catalysed by oxygen-independent coproporphyrinogen III oxidase: hemN (D9V35_08955).
Step 9: Protoporphyrinogen IX => Protoporphyrin. Protoporphyrinogen IX + 3 Acceptor <=> Protoporphyrin + 3 Reduced acceptor (R12605, EC 1.3.99.-). Catalysed by protoporphyrinogen IX oxidase: hemJ (D9V35_09080).
Step 10: Protoporphyrin <=> Heme. Protoporphyrin + Fe2+ <=> Heme + 2 H+ (R00310, EC 4.98.1.1). Catalysed by protoporphyrin/coproporphyrin ferrochelatase: D9V35_02575.

[Reaction sequence 13 (genes listed for only part of it)]
Step 1: L-Glutamyl-tRNA(Glu) <=> (S)-4-Amino-5-oxopentanoate. Reaction R04109. No gene is listed for this step.
Step 2: (S)-4-Amino-5-oxopentanoate <=> 5-Aminolevulinate. Reaction R02272. No gene is listed for this step.
Step 3: 5-Aminolevulinate <=> Porphobilinogen. Reaction R00036 (hemB), as in step 4 of reaction sequence 12.
Step 4: Porphobilinogen <=> Hydroxymethylbilane. Reaction R00084 (D9V35_05885), as in step 5 of reaction sequence 12.
Step 5: Hydroxymethylbilane <=> Uroporphyrinogen III. Reaction R03165 (D9V35_05880), as in step 6 of reaction sequence 12.
Step 6: Uroporphyrinogen III <=> Precorrin 2. 2 S-Adenosyl-L-methionine + Uroporphyrinogen III <=> 2 S-Adenosyl-L-homocysteine + Precorrin 2 (R03194, EC 2.1.1.107). Catalysed by uroporphyrin-III C-methyltransferase / precorrin-2 dehydrogenase / sirohydrochlorin ferrochelatase: cobA (D9V35_02945).
Step 7: Precorrin 2 <=> Sirohydrochlorin. Precorrin 2 + NAD+ <=> Sirohydrochlorin + NADH + H+ (R03947, EC 1.3.1.76). Catalysed by uroporphyrin-III C-methyltransferase / precorrin-2 dehydrogenase / sirohydrochlorin ferrochelatase: cobA.
Step 8: Sirohydrochlorin <=> Siroheme. Siroheme + 2 H+ <=> Fe2+ + Sirohydrochlorin (R02864, EC 4.99.1.4). Catalysed by uroporphyrin-III C-methyltransferase / precorrin-2 dehydrogenase / sirohydrochlorin ferrochelatase: cobA.

[Reaction sequence 14 (genes listed for only part of it)]
Step 1: Chorismate <=> 4-Hydroxybenzoate. 4-Hydroxybenzoate + Pyruvate <=> Chorismate (R01302, EC 4.1.3.40). Catalysed by chorismate lyase: D9V35_06780.
Step 2: 4-Hydroxybenzoate + all-trans-Polyprenyl diphosphate <=> 4-Hydroxy-3-polyprenylbenzoate. all-trans-Polyprenyl diphosphate + 4-Hydroxybenzoate <=> 4-Hydroxy-3-polyprenylbenzoate + Diphosphate (R05000, EC 2.5.1.39). Catalysed by 4-hydroxybenzoate polyprenyltransferase: D9V35_09145.
Step 3: 4-Hydroxy-3-polyprenylbenzoate <=> 2-Polyprenylphenol. Reaction R04985. No gene is listed for this step.
Step 4: 2-Polyprenylphenol <=> 2-Polyprenyl-6-hydroxyphenol. Reaction R08768. No gene is listed for this step.
Step 5: 2-Polyprenyl-6-hydroxyphenol <=> 2-Polyprenyl-6-methoxyphenol. 2-Polyprenyl-6-hydroxyphenol + S-Adenosyl-L-methionine <=> 2-Polyprenyl-6-methoxyphenol + S-Adenosyl-L-homocysteine (R08769, EC 2.1.1.222). Catalysed by 2-polyprenyl-6-hydroxyphenyl methylase / 3-demethylubiquinone-9 3-methyltransferase: ubiG (D9V35_00765).
Step 6: 2-Polyprenyl-6-methoxyphenol <=> 2-Methoxy-6-all-trans-polyprenyl-1,4-benzoquinol. Reaction R12658. No gene is listed for this step.
Step 7: 2-Methoxy-6-all-trans-polyprenyl-1,4-benzoquinol <=> 5-Methoxy-2-methyl-3-(all-trans-polyprenyl)benzene-1,4-diol. S-Adenosyl-L-methionine + 2-Methoxy-6-all-trans-polyprenyl-1,4-benzoquinol <=> S-Adenosyl-L-homocysteine + 5-Methoxy-2-methyl-3-(all-trans-polyprenyl)benzene-1,4-diol (R09737, EC 2.1.1.201). Catalysed by demethylmenaquinone methyltransferase / 2-methoxy-6-polyprenyl-1,4-benzoquinol methylase: D9V35_04575.
Step 8: 5-Methoxy-2-methyl-3-(all-trans-polyprenyl)benzene-1,4-diol <=> 3-Demethylubiquinol. Reaction R12067. No gene is listed for this step.
Step 9: 3-Demethylubiquinol <=> Ubiquinol. S-Adenosyl-L-methionine + 3-Demethylubiquinol <=> S-Adenosyl-L-homocysteine + Ubiquinol (R12657, EC 2.1.1.64). Catalysed by 2-polyprenyl-6-hydroxyphenyl methylase / 3-demethylubiquinone-9 3-methyltransferase: ubiG.

[Reaction sequence 15 (genes listed for only part of it)]
Step 1: Ammonia <=> L-Glutamine. ATP + L-Glutamate + Ammonia <=> ADP + Orthophosphate + L-Glutamine (R00253, EC 6.3.1.2). Catalysed by glutamine synthetase: glnA (D9V35_03530).
Step 2: L-Glutamine <=> Carbamoyl phosphate. 2 ATP + L-Glutamine + HCO3- + H2O <=> 2 ADP + Orthophosphate + L-Glutamate + Carbamoyl phosphate (R00575, EC 6.3.5.5). Catalysed by carbamoyl-phosphate synthase large subunit: D9V35_06775; carbamoyl-phosphate synthase small subunit: D9V35_06770.
Step 3: Carbamoyl phosphate <=> L-Citrulline. Carbamoyl phosphate + L-Ornithine <=> Orthophosphate + L-Citrulline (R01398, EC 2.1.3.3). Catalysed by ornithine carbamoyltransferase: argF (D9V35_06310).
Step 4: L-Citrulline <=> N-(L-Arginino)succinate. ATP + L-Citrulline + L-Aspartate <=> AMP + Diphosphate + N-(L-Arginino)succinate (R01954, EC 6.3.4.5). Catalysed by argininosuccinate synthase: D9V35_00700.
Step 5: N-(L-Arginino)succinate <=> L-Arginine. N-(L-Arginino)succinate <=> Fumarate + L-Arginine (R01086, EC 4.3.2.1). Catalysed by argininosuccinate lyase: argH (D9V35_05405).
Step 6: L-Arginine <=> CO2 + Ammonia. Reaction R13308. No gene is listed for this step.

[Reaction sequence 16]
Step 1: Chorismate <=> Prephenate (R01715, EC 5.4.99.5). Catalysed by chorismate mutase: D9V35_07160.
Step 2: Prephenate <=> Phenylpyruvate. Prephenate <=> Phenylpyruvate + H2O + CO2 (R01373, EC 4.2.1.51). Catalysed by prephenate dehydratase: D9V35_04725.
Step 3: Phenylpyruvate <=> L-Phenylalanine. L-Phenylalanine + 2-Oxoglutarate <=> Phenylpyruvate + L-Glutamate (R00694, EC 2.6.1.1, 2.6.1.9). Catalysed by aspartate aminotransferase: D9V35_00635, D9V35_00640; histidinol-phosphate aminotransferase: D9V35_00300.

[Reaction sequence 17 (genes listed for only part of it)]
Step 1: L-Valine <=> 3-Methyl-2-oxobutanoic acid. Reaction R01214 (D9V35_05185), as in step 5 of reaction sequence 1.
Step 2: 3-Methyl-2-oxobutanoic acid <=> 2-Dehydropantoate. 5,10-Methylenetetrahydrofolate + 3-Methyl-2-oxobutanoic acid + H2O <=> Tetrahydrofolate + 2-Dehydropantoate (R01226, EC 2.1.2.11). Catalysed by 3-methyl-2-oxobutanoate hydroxymethyltransferase: panB (D9V35_04310).
Step 3: 2-Dehydropantoate <=> (R)-Pantoate. Reaction R02472. No gene is listed for this step.
Step 4: New starting compound: L-Aspartate <=> beta-Alanine. Reaction R00489. No gene is listed for this step.
Step 5: (R)-Pantoate + beta-Alanine <=> Pantothenate. ATP + (R)-Pantoate + beta-Alanine <=> AMP + Diphosphate + Pantothenate (R02473, EC 6.3.2.1). Catalysed by pantoate--beta-alanine ligase: D9V35_07760.

[Reaction sequence 18 (genes listed for only part of it)]
Step 1: Dimethylallyl diphosphate + Isopentenyl diphosphate <=> Geranyl diphosphate. Dimethylallyl diphosphate + Isopentenyl diphosphate <=> Diphosphate + Geranyl diphosphate (R01658, EC 2.5.1.1). Catalysed by farnesyl diphosphate synthase: D9V35_06440.
Step 2: Geranyl diphosphate + Isopentenyl diphosphate <=> trans,trans-Farnesyl diphosphate. Geranyl diphosphate + Isopentenyl diphosphate <=> Diphosphate + trans,trans-Farnesyl diphosphate (R02003, EC 2.5.1.10). Catalysed by farnesyl diphosphate synthase: D9V35_06440.
Step 3: trans,trans-Farnesyl diphosphate + Isopentenyl diphosphate <=> Geranylgeranyl diphosphate. Reaction R02061. No gene is listed for this step.

[Further reactions]
- Geranylgeranyl diphosphate <=> Prephytoene diphosphate. 2 Geranylgeranyl diphosphate <=> Diphosphate + Prephytoene diphosphate (R02065, EC 2.5.1.32). Catalysed by 15-cis-phytoene synthase: D9V35_01320.
- Prephytoene diphosphate <=> 15-cis-Phytoene. Prephytoene diphosphate <=> Diphosphate + 15-cis-Phytoene (R04218, EC 2.5.1.32). Catalysed by 15-cis-phytoene synthase: D9V35_01320.
- 2-Phosphoglycolate <=> Glycolate. 2-Phosphoglycolate + H2O <=> Glycolate + Orthophosphate (R01334, EC 3.1.3.18). Catalysed by phosphoglycolate phosphatase: D9V35_04420.
- Hydrogen peroxide <=> Oxygen. 2 Hydrogen peroxide <=> Oxygen + 2 H2O (R00009, EC 1.11.1.6). Catalysed by catalase: D9V35_07430.
- Glycine <=> L-Serine. 5,10-Methylenetetrahydrofolate + Glycine + H2O <=> Tetrahydrofolate + L-Serine (R00945, EC 2.1.2.1). Catalysed by glycine hydroxymethyltransferase: D9V35_04390.
- Glycine <=> Ammonia. Glycine + Tetrahydrofolate + NAD+ <=> 5,10-Methylenetetrahydrofolate + Ammonia + CO2 + NADH + H+ (R01221, EC 1.4.1.27). Catalysed by dihydrolipoyl dehydrogenase: D9V35_08290.
- Demethylmenaquinol <=> Menaquinol. Demethylmenaquinol + S-Adenosyl-L-methionine <=> Menaquinol + S-Adenosyl-L-homocysteine (R09736, EC 2.1.1.163). Catalysed by demethylmenaquinone methyltransferase / 2-methoxy-6-polyprenyl-1,4-benzoquinol methylase: D9V35_04575.
- D-Fructose 6-phosphate <=> D-Mannose 6-phosphate. D-Mannose 6-phosphate <=> D-Fructose 6-phosphate (R00772, EC 5.3.1.8). Catalysed by mannose-1-phosphate guanylyltransferase / mannose-6-phosphate isomerase: D9V35_07250.
- D-Mannose 6-phosphate <=> D-Mannose 1-phosphate (R01818, EC 5.4.2.8). Catalysed by phosphomannomutase: D9V35_00690.
- D-Mannose 1-phosphate <=> GDP-mannose. GTP + D-Mannose 1-phosphate <=> Diphosphate + GDP-mannose (R00885, EC 2.7.7.13). Catalysed by mannose-1-phosphate guanylyltransferase / mannose-6-phosphate isomerase: D9V35_07250.
- Glycine <=> 5-Aminolevulinate. Succinyl-CoA + Glycine <=> 5-Aminolevulinate + CoA + CO2 (R00830, EC 2.3.1.37). Catalysed by 5-aminolevulinate synthase: hemA (D9V35_07530).
- Anthraniloyl-CoA <=> 2-Methylquinolin-4-ol. Anthraniloyl-CoA + 2 Malonyl-CoA <=> 2-Methylquinolin-4-ol + 3 CO2 + 3 CoA (R12049, EC 2.3.1.-). Catalysed by acyl carrier protein: D9V35_08015, D9V35_08090.
- Indoleglycerol phosphate <=> Indole. Indoleglycerol phosphate <=> Indole + D-Glyceraldehyde 3-phosphate (R02340, EC 4.2.1.20). Catalysed by tryptophan synthase alpha chain: D9V35_08765; tryptophan synthase beta chain: trpB.
- L-Methionine <=> S-Adenosyl-L-methionine. Orthophosphate + Diphosphate + S-Adenosyl-L-methionine <=> ATP + L-Methionine + H2O (R00177, EC 2.5.1.6). Catalysed by S-adenosylmethionine synthetase: D9V35_08995.
- Acetyl-CoA + Oxaloacetate <=> Citrate. Citrate + CoA <=> Acetyl-CoA + H2O + Oxaloacetate (R00351, EC 2.3.3.1). Catalysed by citrate synthase: gltA (D9V35_07165).
- Citrate <=> cis-Aconitate. Citrate <=> cis-Aconitate + H2O (R01325, EC 4.2.1.3). Catalysed by aconitate hydratase A / 2-methylisocitrate dehydratase: acnA (D9V35_08480).
- cis-Aconitate <=> Isocitrate. Isocitrate <=> cis-Aconitate + H2O (R01900, EC 4.2.1.3). Catalysed by aconitate hydratase A / 2-methylisocitrate dehydratase: acnA.
- L-Arogenate <=> L-Tyrosine. L-Arogenate + NAD+ <=> L-Tyrosine + CO2 + NADH + H+ (R00732, EC 1.3.1.43). Catalysed by cyclohexadieny/prephenate dehydrogenase: D9V35_08255.

This pathway is Biosynthesis of secondary metabolites - Commensalibacter melissae AMU001.
KEGG pathway coq01110
Class: Pathway map
